A KEGG organism pathway
Organism: Escherichia coli clone D i14 (Prokaryotes > Bacteria > Enterobacteria > Escherichia)
Derived from the reference map by orthology, which does not show that the pathway is active here.

Reactions:
  Malonyl-CoA + Acyl-carrier protein => Malonyl-[acyl-carrier protein]. Malonyl-CoA + Acyl-carrier protein <=> CoA + Malonyl-[acyl-carrier protein] (R01626, EC 2.3.1.39). Catalysed by [acyl-carrier-protein] S-malonyltransferase: fabD (i14_1246).
  Apo-[acyl-carrier protein] => Acyl-carrier protein. CoA + Apo-[acyl-carrier protein] <=> Adenosine 3',5'-bisphosphate + Acyl-carrier protein (R01625, EC 2.7.8.7). Catalysed by holo-[acyl-carrier protein] synthase: acpS (i14_2882); enterobactin synthetase component D / holo-[acyl-carrier protein] synthase: entD (i14_0643).

Other genes on the map:
  i14_1092: acyl carrier protein [K02078]
  i14_1093: putative acyl carrier protein [K02078]
  acpP (i14_1248): acyl carrier protein [K02078]
  i14_3405: hypothetical protein [K02078]

The pathway described above: Mycolic acid biosynthesis - Escherichia coli clone D i14
KEGG pathway elc00074
Class: Metabolism > Lipid metabolism

Mycolic acids are alpha-alkyl, beta-hydroxy long-chain fatty acids, which are essential components of the cell walls of mycobacteria and related bacteria such as Nocardia and Rhodococcus. The structures of mycolic acids are composed of a meromycolic chain and an alpha-branch. Functional groups and carbon chain lengths vary depending on the genus, species and strain levels of bacteria. Corynebacteria also synthesize mycolic acids, called corynomycolic acids, which are shorter and less modified than mycobacterial mycolic acids. In mycobacteria, the biosynthetic pathway starts with de novo synthesis and elongation of fatty acids by FAS I and FAS II, respectively. FAS II products undergo further elongation, desaturation and modification to produce meromycolic acids, while carboxylation of very-long-chain acyl-CoA further elongated by FAS I yields carboxyacyl-CoA (alpha-branch). Mycolic beta-ketoester formed by condensation of the activated meromycolic chain and the carboxylated acyl chain, upon reduction, leads to the mature mycolate, TMM (trehalose monomycolate). Mycolyltransferase (Ag85) then catalyzes the transfer of a mycolate from TMM to the cell wall arabinogalactan and to other TMMs to form mAGP and TDM (trehalose dimycolate), respectively.
